bin37.mdl (vicru93/Community-scale-metabolic-modelling-in-AD): Amino sugar and nucleotide sugar metabolism
Organism: an organism or community that the file does not name
4 reactions and 6 genes.
The model file names no subsystems; reactions are grouped by the subsystem or pathway that their identifiers have in BiGG, VMH, KEGG or MetaCyc, so a group may be only a fragment of its pathway.

reaction | equation | compartment | EC | gene rule | PMID
Acetyl-CoA:D-glucosamine-1-phosphate N-acetyltransferase | Acetyl-CoA + D-Glucosamine1-phosphate → CoA + H+ + N-Acetyl-D-glucosamine1-phosphate | cytosol | 2.3.1.157 | bin37.fa_assembly.RAST.CDS.1610 | -
UTP:N-acetyl-alpha-D-glucosamine-1-phosphate uridylyltransferase | UTP + N-Acetyl-D-glucosamine1-phosphate → PPi + UDP-N-acetylglucosamine | cytosol | 2.7.7.23 | bin37.fa_assembly.RAST.CDS.1610 | -
UDP-N-acetyl-D-glucosamine:NAD+ 6-oxidoreductase | H2O + 2 NAD + UDP-N-acetylglucosamine ⇌ 2 NADH + 3 H+ + UDP-N-acetyl-D-glucosaminouronate | cytosol | 1.1.1.136 | bin37.fa_assembly.RAST.CDS.1113_mRNA and bin37.fa_assembly.RAST.CDS.1113 and bin37.fa_assembly.RAST.CDS.615 and bin37.fa_assembly.RAST.CDS.615_mRNA | -
D-Glucosamine 1-phosphate 1,6-phosphomutase | D-Glucosamine1-phosphate ⇌ D-Glucosamine phosphate | cytosol | 5.4.2.10 | bin37.fa_assembly.RAST.CDS.2265 | -